76859.52 (emmamglass/PATHGENN): Pyrimidine metabolism
Organism: Fusobacterium animalis
28 reactions and 32 genes.
The model file names no subsystems; reactions are grouped by the subsystem or pathway that their identifiers have in BiGG, VMH, KEGG or MetaCyc, so a group may be only a fragment of its pathway.
The model names genes by KEGG entries, such as byl:A4V09_06825. These are probably homologs, not this organism's own genes.

- CMP + ATP + H+ <=> CDP + ADP in the cytosol. Cytidylate Kinase (EC 2.7.4.14, 2.7.4.25), encoded by byl:A4V09_06825 or fnt:HMPREF0405_01685.
- CDP + trdrd <=> H2O + dCDP + trdox in the cytosol. 2'-Deoxycytidine diphosphate:oxidized-thioredoxin 2'-oxidoreductase (EC 1.17.4.1), encoded by psor:RSJ16_14285 or fus:HMPREF0409_02128 or fus:HMPREF0409_02127.
- dCMP + ATP + H+ <=> dCDP + ADP in the cytosol. Cytidylate Kinase (EC 2.7.4.14, 2.7.4.25), encoded by byl:A4V09_06825 or fnt:HMPREF0405_01685.
- NADPH + H+ + trdox <=> NADP + trdrd in the cytosol. Thioredoxin Reductase (Nadph) (EC 1.6.4.5, 1.8.1.9), encoded by fne:FSDG_02360 or fus:HMPREF0409_00427 or tsm:ASU32_13775.
- UDP + trdrd <=> dUDP + H2O + trdox in the cytosol. 2'-Deoxyuridine 5'-diphosphate:oxidized-thioredoxin (EC 1.17.4.1), encoded by psor:RSJ16_14285 or fus:HMPREF0409_02128 or fus:HMPREF0409_02127.
- ATP + H+ + dUMP <=> ADP + dUDP in the cytosol. ATP:dUMP phosphotransferase (EC 2.7.4.4, 2.7.4.9), encoded by fne:FSDG_00136.
- ATP + dUDP => ADP + dUTP in the cytosol. Atp:Dudp Phosphotransferase (EC 2.7.4.6), no gene assigned.
- dUTP + H2O => dUMP + PPi + 2 H+ in the cytosol. Dutp Pyrophosphatase (EC 3.6.1.19, 3.6.1.23), encoded by gct:GC56T3_0826 or ntr:B0W44_04475 or fnc:HMPREF0946_00489.
- H2O + H+ + dCMP <=> NH3 + dUMP in the cytosol. Dcmp Aminohydrolase (EC 3.5.4.12), encoded by fne:FSDG_01935.
- 5-10-Methylenetetrahydrofolate + dUMP => dTMP + Dihydrofolate in the cytosol. 5,10-Methylenetetrahydrofolate:dUMP C-methyltransferase (EC 2.1.1.45), encoded by fnt:HMPREF0405_01513.
- dTMP + ATP + H+ <=> dTDP + ADP in the cytosol. Thymidylate Kinase (EC 2.7.4.12, 2.7.4.13, 2.7.4.9), encoded by fne:FSDG_00136.
- ATP + dTDP => TTP + ADP in the cytosol. Atp:Dtdp Phosphotransferase (EC 2.7.4.6), no gene assigned.
- dCTP + H2O + H+ <=> NH3 + dUTP in the cytosol. Dctp Deaminase (EC 3.5.4.13), encoded by rob:CK5_28170.
- Orotidylic acid + PPi + H+ <=> Orotate + PRPP in the cytosol. OPRT (EC 2.4.2.10), encoded by fus:HMPREF0409_01557.
- Uracil + PRPP => PPi + H+ + UMP in the cytosol. UMP diphosphorylase (EC 2.4.2.9), encoded by fne:FSDG_01789 or fus:HMPREF0409_02375.
- UMP + ATP + H+ <=> UDP + ADP in the cytosol. Ump Kinase (EC 2.7.4.14, 2.7.4.22, 2.7.4.4), encoded by byl:A4V09_06825 or fne:FSDG_01902 or fnt:HMPREF0405_01685.
- S-Dihydroorotate + NAD <=> NADH + H+ + Orotate in the cytosol. (S)-Dihydroorotate:Nad+ Oxidoreductase (EC 1.3.1.14, 1.3.3.2), encoded by fne:FSDG_01795 or cazo:G3A45_09645.
- Hydracrylic acid + NADP <=> 3-Oxopropanoate + NADPH + H+ in the cytosol. 3-Hydroxypropionate:Nadp+ Oxidoreductase (EC 1.1.1.-, 1.1.1.298), encoded by fus:HMPREF0409_00115 or amyt:AMYT_0392.
- Deoxyuridine + Phosphate <=> Uracil + deoxyribose-1-phosphate in the cytosol. deoxyuridine:orthophosphate 2-deoxy-D-ribosyltransferase (EC 2.4.2.1, 2.4.2.23, 2.4.2.3), encoded by fus:HMPREF0409_01225 or apv:Apar_0977.
- H2O + 2 ATP + L-Glutamine + H2CO3 => Carbamoylphosphate + 2 ADP + Phosphate + L-Glutamate + 2 H+ in the cytosol. CARBPSYN-RXN (EC 6.3.5.5), encoded by fne:FSDG_01793 or fus:HMPREF0409_01564.
- L-Aspartate + Carbamoylphosphate => Phosphate + H+ + N-Carbamoyl-L-aspartate in the cytosol. ASPCARBTRANS-RXN (EC 2.1.3.2), encoded by fus:HMPREF0409_01566.
- N-Carbamoyl-L-aspartate + H+ <=> H2O + S-Dihydroorotate in the cytosol. Dihydroorotase (EC 3.5.2.3), encoded by fus:HMPREF0409_01565.
- 5-Methylcytosine + H2O + H+ <=> Thymine + NH3 in the cytosol. 5-Methylcytosine aminohydrolase (EC 3.5.4.1), encoded by loki:Lokiarch_40350.
- Cytosine + H2O + H+ => NH3 + Uracil in the cytosol. Cytosine aminohydrolase (EC 3.5.4.1), encoded by loki:Lokiarch_40350.
- H+ + Orotidylic acid => CO2 + UMP in the cytosol. ODCase (EC 4.1.1.23), encoded by fus:HMPREF0409_01559.
- H2O + CTP + H+ <=> UTP + NH3 in the cytosol. CTP aminohydrolase (EC 3.5.4.13), encoded by rob:CK5_28170.
- H2O + ATP + L-Glutamine + UTP => ADP + Phosphate + L-Glutamate + CTP + 2 H+ in the cytosol. CTP synthase (EC 6.3.4.2), encoded by hhm:BN341_18130.
- ATP + NH3 + UTP => ADP + Phosphate + CTP + 2 H+ in the cytosol. Utp:Ammonia Ligase (Adp-Forming) (EC 6.3.4.2), encoded by hhm:BN341_18130.